cis-genanyl-CoA degradation in an organism or community that the file does not name
Subsystem of BA (cumbof/muODE), a genome-scale metabolic model of an organism or community that the file does not name. It holds 4 reactions and 1 gene.

1. Acetate:CoA ligase (AMP-forming) (rxn00175_c0), EC 6.2.1.1
   ATP + CoA + Acetate => PPi + H+ + AMP + Acetyl-CoA  (cytosol)
   KEGG R00235; MetaNetX MNXR95413

2. ATP:acetate adenylyltransferase (rxn00226_c0), EC 6.2.1.1
   ATP + Acetate => PPi + Acetyl adenylate  (cytosol)
   KEGG R00316; MetaNetX MNXR105307

3. acetyl adenylate:CoA acetyltransferase (rxn00176_c0), EC 6.2.1.1
   CoA + Acetyl adenylate => H+ + AMP + Acetyl-CoA  (cytosol)
   KEGG R00236; MetaNetX MNXR105304

4. geranoyl-CoA:carbon-dioxide ligase (ADP-forming) (rxn11569_c0), EC 6.4.1.5
   ATP + H2CO3 + Geranoyl-CoA <=> Phosphate + H+ + ADP + Isohexenyl-glutaconyl-CoA  (cytosol)
   Genes: AP009256_1_264
   KEGG R03494; MetaNetX MNXR108209